# Biosynthesis of cofactors - Caldichromatium japonicum (part 1 of 2)
KEGG pathway cjap01240
Organism: Caldichromatium japonicum (Prokaryotes > Bacteria > other Gammaproteobacteria > Caldichromatium)
The steps and any description are KEGG's general ones. This genome's genes are matched to them by orthology.
Class: Pathway map

## Heme biosynthesis, plants and bacteria, glutamate => heme (module M00121, complete in this genome)
(1) L-Glutamate => L-Glutamyl-tRNA(Glu). tRNA(Glu) + L-Glutamate + ATP <=> L-Glutamyl-tRNA(Glu) + Diphosphate + AMP (R05578, EC 6.1.1.17). Catalysed by glutamyl-tRNA synthetase: gltX (GWK36_02555).
(2) L-Glutamyl-tRNA(Glu) => (S)-4-Amino-5-oxopentanoate. L-Glutamyl-tRNA(Glu) + NADPH + H+ <=> (S)-4-Amino-5-oxopentanoate + tRNA(Glu) + NADP+ (R04109, EC 1.2.1.70). Catalysed by glutamyl-tRNA reductase: GWK36_03365.
(3) (S)-4-Amino-5-oxopentanoate => 5-Aminolevulinate. 5-Aminolevulinate <=> (S)-4-Amino-5-oxopentanoate (R02272, EC 5.4.3.8). Catalysed by glutamate-1-semialdehyde 2,1-aminomutase: hemL (GWK36_12280).
(4) 5-Aminolevulinate => Porphobilinogen. 2 5-Aminolevulinate <=> Porphobilinogen + 2 H2O (R00036, EC 4.2.1.24). Catalysed by porphobilinogen synthase: hemB (GWK36_10620).
(5) Porphobilinogen => Hydroxymethylbilane. 4 Porphobilinogen + H2O <=> Hydroxymethylbilane + 4 Ammonia (R00084, EC 2.5.1.61). Catalysed by hydroxymethylbilane synthase: hemC (GWK36_02115).
(6) Hydroxymethylbilane => Uroporphyrinogen III. Hydroxymethylbilane <=> Uroporphyrinogen III + H2O (R03165, EC 4.2.1.75). Catalysed by uroporphyrinogen-III synthase: GWK36_02120.
(7) Uroporphyrinogen III => Coproporphyrinogen III. Uroporphyrinogen III <=> Coproporphyrinogen III + 4 CO2 (R03197, EC 4.1.1.37). Catalysed by uroporphyrinogen decarboxylase: hemE (GWK36_00265).
(8) Coproporphyrinogen III => Protoporphyrinogen IX. Coproporphyrinogen III + Oxygen <=> Protoporphyrinogen IX + 2 CO2 + 2 H2O (R03220, EC 1.3.3.3). Catalysed by coproporphyrinogen III oxidase: hemF (GWK36_07675). Alternatively: Coproporphyrinogen III + 2 S-Adenosyl-L-methionine <=> Protoporphyrinogen IX + 2 CO2 + 2 L-Methionine + 2 5'-Deoxyadenosine (R06895, EC 1.3.98.3). Catalysed by oxygen-independent coproporphyrinogen III oxidase: GWK36_03785, hemN (GWK36_04460), hemN (GWK36_13270).
(9) Protoporphyrinogen IX => Protoporphyrin. Protoporphyrinogen IX + 3 Oxygen <=> Protoporphyrin + 3 Hydrogen peroxide (R03222, EC 1.3.3.4). Catalysed by protoporphyrinogen/coproporphyrinogen III oxidase: GWK36_04190.
(10) Protoporphyrin => Heme. Protoporphyrin + Fe2+ <=> Heme + 2 H+ (R00310, EC 4.98.1.1). Catalysed by protoporphyrin/coproporphyrin ferrochelatase: GWK36_10540.

## Pimeloyl-ACP biosynthesis, BioC-BioH pathway, malonyl-ACP => pimeloyl-ACP (module M00572, complete in this genome)
(1) Malonyl-[acyl-carrier protein] => Malonyl-[acp] methyl ester. S-Adenosyl-L-methionine + Malonyl-[acyl-carrier protein] <=> S-Adenosyl-L-homocysteine + Malonyl-[acp] methyl ester (R09543, EC 2.1.1.197). Catalysed by malonyl-CoA O-methyltransferase: bioC (GWK36_06245).
(2) Malonyl-[acp] methyl ester => 3-Ketoglutaryl-[acp] methyl ester. Malonyl-[acp] methyl ester + Malonyl-[acyl-carrier protein] <=> 3-Ketoglutaryl-[acp] methyl ester + CO2 + Acyl-carrier protein (R10115, EC 2.3.1.179). Catalysed by 3-oxoacyl-[acyl-carrier-protein] synthase II: fabF (GWK36_08835).
(3) 3-Ketoglutaryl-[acp] methyl ester => 3-Hydroxyglutaryl-[acp] methyl ester. 3-Ketoglutaryl-[acp] methyl ester + NADPH + H+ <=> 3-Hydroxyglutaryl-[acp] methyl ester + NADP+ (R10116, EC 1.1.1.100). Catalysed by 3-oxoacyl-[acyl-carrier protein] reductase: fabG (GWK36_08845).
(4) 3-Hydroxyglutaryl-[acp] methyl ester => Enoylglutaryl-[acp] methyl ester. 3-Hydroxyglutaryl-[acp] methyl ester <=> Enoylglutaryl-[acp] methyl ester + H2O (R10117, EC 4.2.1.59). Catalysed by 3-hydroxyacyl-[acyl-carrier-protein] dehydratase: fabZ (GWK36_04050).
(5) Enoylglutaryl-[acp] methyl ester => Glutaryl-[acp] methyl ester. Enoylglutaryl-[acp] methyl ester + NADPH + H+ <=> Glutaryl-[acp] methyl ester + NADP+ (R10118, EC 1.3.1.10). Catalysed by enoyl-[acyl-carrier protein] reductase I: GWK36_04505.
(6) Glutaryl-[acp] methyl ester => 3-Ketopimeloyl-[acp] methyl ester. Glutaryl-[acp] methyl ester + Malonyl-[acyl-carrier protein] <=> 3-Ketopimeloyl-[acp] methyl ester + CO2 + Acyl-carrier protein (R10119, EC 2.3.1.179). Catalysed by 3-oxoacyl-[acyl-carrier-protein] synthase II: fabF.
(7) 3-Ketopimeloyl-[acp] methyl ester => 3-Hydroxypimeloyl-[acp] methyl ester. 3-Ketopimeloyl-[acp] methyl ester + NADPH + H+ <=> 3-Hydroxypimeloyl-[acp] methyl ester + NADP+ (R10120, EC 1.1.1.100). Catalysed by 3-oxoacyl-[acyl-carrier protein] reductase: fabG.
(8) 3-Hydroxypimeloyl-[acp] methyl ester => Enoylpimeloyl-[acp] methyl ester. 3-Hydroxypimeloyl-[acp] methyl ester <=> Enoylpimeloyl-[acp] methyl ester + H2O (R10121, EC 4.2.1.59). Catalysed by 3-hydroxyacyl-[acyl-carrier-protein] dehydratase: fabZ.
(9) Enoylpimeloyl-[acp] methyl ester => Pimeloyl-[acyl-carrier protein] methyl ester. Enoylpimeloyl-[acp] methyl ester + NADPH + H+ <=> Pimeloyl-[acyl-carrier protein] methyl ester + NADP+ (R10122, EC 1.3.1.10). Catalysed by enoyl-[acyl-carrier protein] reductase I: GWK36_04505.
(10) Pimeloyl-[acyl-carrier protein] methyl ester => Pimeloyl-[acyl-carrier protein]. Pimeloyl-[acyl-carrier protein] methyl ester + H2O <=> Pimeloyl-[acyl-carrier protein] + Methanol (R09725, EC 3.1.1.85). Catalysed by pimeloyl-[acyl-carrier protein] methyl ester esterase: bioH (GWK36_06250).

## Siroheme biosynthesis, glutamyl-tRNA => siroheme (module M00846, complete in this genome)
(1) L-Glutamyl-tRNA(Glu) => (S)-4-Amino-5-oxopentanoate. Reaction R04109 (GWK36_03365), as in step 2 of module M00121.
(2) (S)-4-Amino-5-oxopentanoate => 5-Aminolevulinate. Reaction R02272 (hemL), as in step 3 of module M00121.
(3) 5-Aminolevulinate => Porphobilinogen. Reaction R00036 (hemB), as in step 4 of module M00121.
(4) Porphobilinogen => Hydroxymethylbilane. Reaction R00084 (hemC), as in step 5 of module M00121.
(5) Hydroxymethylbilane => Uroporphyrinogen III. Reaction R03165 (GWK36_02120), as in step 6 of module M00121.
(6) Uroporphyrinogen III => Precorrin 2. 2 S-Adenosyl-L-methionine + Uroporphyrinogen III <=> 2 S-Adenosyl-L-homocysteine + Precorrin 2 (R03194, EC 2.1.1.107). Catalysed by uroporphyrin-III C-methyltransferase / precorrin-2 dehydrogenase / sirohydrochlorin ferrochelatase: cobA (GWK36_12975).
(7) Precorrin 2 => Sirohydrochlorin. Precorrin 2 + NAD+ <=> Sirohydrochlorin + NADH + H+ (R03947, EC 1.3.1.76). Catalysed by uroporphyrin-III C-methyltransferase / precorrin-2 dehydrogenase / sirohydrochlorin ferrochelatase: cobA.
(8) Sirohydrochlorin => Siroheme. Siroheme + 2 H+ <=> Fe2+ + Sirohydrochlorin (R02864, EC 4.99.1.4). Catalysed by uroporphyrin-III C-methyltransferase / precorrin-2 dehydrogenase / sirohydrochlorin ferrochelatase: cobA.

## Tetrahydrofolate biosynthesis, GTP => THF (module M00126, complete in this genome)
(1) GTP => Formamidopyrimidine nucleoside triphosphate. GTP + H2O <=> Formamidopyrimidine nucleoside triphosphate (R00428, EC 3.5.4.16). Catalysed by GTP cyclohydrolase IB: GWK36_09955.
(2) Formamidopyrimidine nucleoside triphosphate => 2,5-Diaminopyrimidine nucleoside triphosphate. Formamidopyrimidine nucleoside triphosphate + H2O <=> 2,5-Diaminopyrimidine nucleoside triphosphate + Formate (R05046, EC 3.5.4.16). Catalysed by GTP cyclohydrolase IB: GWK36_09955.
(3) 2,5-Diaminopyrimidine nucleoside triphosphate <=> 2,5-Diamino-6-(5'-triphosphoryl-3',4'-trihydroxy-2'-oxopentyl)-amino-4-oxopyrimidine (R05048, EC 3.5.4.16). Catalysed by GTP cyclohydrolase IB: GWK36_09955.
(4) 2,5-Diamino-6-(5'-triphosphoryl-3',4'-trihydroxy-2'-oxopentyl)-amino-4-oxopyrimidine => 7,8-Dihydroneopterin 3'-triphosphate. 7,8-Dihydroneopterin 3'-triphosphate + H2O <=> 2,5-Diamino-6-(5'-triphosphoryl-3',4'-trihydroxy-2'-oxopentyl)-amino-4-oxopyrimidine (R04639, EC 3.5.4.16). Catalysed by GTP cyclohydrolase IB: GWK36_09955.
(5) 7,8-Dihydroneopterin 3'-triphosphate => Dihydroneopterin phosphate. 7,8-Dihydroneopterin 3'-triphosphate + H2O <=> Dihydroneopterin phosphate + Diphosphate (R04638, EC 3.6.1.67). Catalysed by dihydroneopterin triphosphate diphosphatase: nudB (GWK36_05165).
(6) Dihydroneopterin phosphate => 7,8-Dihydroneopterin. Reaction R04621. No gene is listed for this step.
(7) 7,8-Dihydroneopterin => 6-(Hydroxymethyl)-7,8-dihydropterin. 7,8-Dihydroneopterin <=> Glycolaldehyde + 6-(Hydroxymethyl)-7,8-dihydropterin (R03504, EC 4.1.2.25). Catalysed by 7,8-dihydroneopterin aldolase/epimerase/oxygenase: folB (GWK36_04345).
(8) 6-(Hydroxymethyl)-7,8-dihydropterin => 6-Hydroxymethyl-7,8-dihydropterin diphosphate. ATP + 6-(Hydroxymethyl)-7,8-dihydropterin <=> AMP + 6-Hydroxymethyl-7,8-dihydropterin diphosphate (R03503, EC 2.7.6.3). Catalysed by 2-amino-4-hydroxy-6-hydroxymethyldihydropteridine diphosphokinase: folK (GWK36_08880).
(9) From the product of step 7: 6-(Hydroxymethyl)-7,8-dihydropterin => Dihydropteroate. 6-(Hydroxymethyl)-7,8-dihydropterin + 4-Aminobenzoate <=> Dihydropteroate + H2O (R03066, EC 2.5.1.15). Catalysed by dihydropteroate synthase: folP (GWK36_09340).
(10) From the product of step 8: 6-Hydroxymethyl-7,8-dihydropterin diphosphate => Dihydropteroate. 6-Hydroxymethyl-7,8-dihydropterin diphosphate + 4-Aminobenzoate <=> Diphosphate + Dihydropteroate (R03067, EC 2.5.1.15). Catalysed by dihydropteroate synthase: folP.
(11) Dihydropteroate => Dihydrofolate. ATP + Dihydropteroate + L-Glutamate <=> ADP + Orthophosphate + Dihydrofolate (R02237, EC 6.3.2.12, 6.3.2.17). Catalysed by dihydrofolate synthase / folylpolyglutamate synthase: folC (GWK36_01170).
(12) Dihydrofolate <=> Tetrahydrofolate. Tetrahydrofolate + NAD+ <=> Dihydrofolate + NADH + H+ (R00936, EC 1.5.1.3). Catalysed by dihydrofolate reductase: GWK36_08420. Alternatively: Tetrahydrofolate + NADP+ <=> Dihydrofolate + NADPH + H+ (R00939, EC 1.5.1.3). Catalysed by dihydrofolate reductase: GWK36_08420.

## Pyrimidine ribonucleotide biosynthesis, UMP => UDP/UTP,CDP/CTP (module M00052, complete in this genome)
(1) UMP <=> UDP. ATP + UMP <=> ADP + UDP (R00158, EC 2.7.4.22). Catalysed by uridylate kinase: pyrH (GWK36_04095).
(2) UDP <=> UTP. ATP + UDP <=> ADP + UTP (R00156, EC 2.7.4.6). Catalysed by nucleoside-diphosphate kinase: GWK36_04865.
(3) UTP => CTP. ATP + UTP + Ammonia <=> ADP + Orthophosphate + CTP (R00571, EC 6.3.4.2). Catalysed by CTP synthase: GWK36_06030. Alternatively: ATP + UTP + L-Glutamine + H2O <=> ADP + Orthophosphate + CTP + L-Glutamate (R00573, EC 6.3.4.2). Catalysed by CTP synthase: GWK36_06030.
(4) CTP <=> CDP. ATP + CDP <=> ADP + CTP (R00570, EC 2.7.4.6). Catalysed by nucleoside-diphosphate kinase: GWK36_04865.

## NAD biosynthesis, aspartate => quinolinate => NAD (module M00115, complete in this genome)
(1) L-Aspartate => Iminoaspartate. L-Aspartate + Oxygen <=> Iminoaspartate + Hydrogen peroxide (R00481, EC 1.4.3.16). Catalysed by L-aspartate oxidase: nadB (GWK36_02810).
(2) Iminoaspartate => Quinolinate. Quinolinate + 2 H2O + Orthophosphate <=> Iminoaspartate + Glycerone phosphate (R04292, EC 2.5.1.72). Catalysed by quinolinate synthase: nadA (GWK36_08565).
(3) Quinolinate => Nicotinate D-ribonucleotide. Nicotinate D-ribonucleotide + Diphosphate + CO2 <=> Quinolinate + 5-Phospho-alpha-D-ribose 1-diphosphate (R03348, EC 2.4.2.19). Catalysed by nicotinate-nucleotide pyrophosphorylase (carboxylating): GWK36_14215.
(4) Nicotinate D-ribonucleotide => Deamino-NAD+. ATP + Nicotinate D-ribonucleotide <=> Diphosphate + Deamino-NAD+ (R03005, EC 2.7.7.18). Catalysed by nicotinate-nucleotide adenylyltransferase: nadD (GWK36_08430).
(5) Deamino-NAD+ => NAD+. ATP + Deamino-NAD+ + L-Glutamine + H2O <=> AMP + Diphosphate + NAD+ + L-Glutamate (R00257, EC 6.3.5.1). Catalysed by NAD+ synthase (glutamine-hydrolysing): GWK36_07780.

## Pantothenate biosynthesis, valine/L-aspartate => pantothenate (module M00119, complete in this genome)
(1) L-Valine <=> 3-Methyl-2-oxobutanoic acid. L-Valine + 2-Oxoglutarate <=> 3-Methyl-2-oxobutanoic acid + L-Glutamate (R01214, EC 2.6.1.42). Catalysed by branched-chain amino acid aminotransferase: GWK36_07010.
(2) 3-Methyl-2-oxobutanoic acid => 2-Dehydropantoate. 5,10-Methylenetetrahydrofolate + 3-Methyl-2-oxobutanoic acid + H2O <=> Tetrahydrofolate + 2-Dehydropantoate (R01226, EC 2.1.2.11). Catalysed by 3-methyl-2-oxobutanoate hydroxymethyltransferase: panB (GWK36_14380).
(3) 2-Dehydropantoate => (R)-Pantoate. (R)-Pantoate + NADP+ <=> 2-Dehydropantoate + NADPH + H+ (R02472, EC 1.1.1.169). Catalysed by 2-dehydropantoate 2-reductase: GWK36_12065.
(4) New starting compound: L-Aspartate => beta-Alanine. L-Aspartate <=> beta-Alanine + CO2 (R00489, EC 4.1.1.11). Catalysed by aspartate 1-decarboxylase: GWK36_14370.
(5) (R)-Pantoate + beta-Alanine => Pantothenate. ATP + (R)-Pantoate + beta-Alanine <=> AMP + Diphosphate + Pantothenate (R02473, EC 6.3.2.1). Catalysed by pantoate--beta-alanine ligase: GWK36_14375.

## Coenzyme A biosynthesis, pantothenate => CoA (module M00120, complete in this genome)
(1) Pantothenate => D-4'-Phosphopantothenate. ATP + Pantothenate <=> ADP + D-4'-Phosphopantothenate (R03018, EC 2.7.1.33). Catalysed by type III pantothenate kinase: GWK36_13355.
(2) D-4'-Phosphopantothenate => (R)-4'-Phosphopantothenoyl-L-cysteine. CTP + D-4'-Phosphopantothenate + L-Cysteine <=> CMP + Diphosphate + (R)-4'-Phosphopantothenoyl-L-cysteine (R04231, EC 6.3.2.5). Catalysed by phosphopantothenoylcysteine decarboxylase / phosphopantothenate---cysteine ligase: coaBC (GWK36_14460).
(3) (R)-4'-Phosphopantothenoyl-L-cysteine => Pantetheine 4'-phosphate. (R)-4'-Phosphopantothenoyl-L-cysteine <=> Pantetheine 4'-phosphate + CO2 (R03269, EC 4.1.1.36). Catalysed by phosphopantothenoylcysteine decarboxylase / phosphopantothenate---cysteine ligase: coaBC.
(4) Pantetheine 4'-phosphate => Dephospho-CoA. ATP + Pantetheine 4'-phosphate <=> Diphosphate + Dephospho-CoA (R03035, EC 2.7.7.3). Catalysed by pantetheine-phosphate adenylyltransferase: coaD (GWK36_01655).
(5) Dephospho-CoA => CoA. ATP + Dephospho-CoA <=> ADP + CoA (R00130, EC 2.7.1.24). Catalysed by dephospho-CoA kinase: GWK36_13490.

## Biotin biosynthesis, pimeloyl-ACP/CoA => biotin (module M00123, complete in this genome)
(1) Pimeloyl-[acyl-carrier protein] => 8-Amino-7-oxononanoate. Pimeloyl-[acyl-carrier protein] + L-Alanine <=> 8-Amino-7-oxononanoate + Acyl-carrier protein + CO2 (R10124, EC 2.3.1.47). Catalysed by 8-amino-7-oxononanoate synthase: bioF (GWK36_06255).
(2) New starting compound: Pimeloyl-CoA => 8-Amino-7-oxononanoate. Pimeloyl-CoA + L-Alanine <=> 8-Amino-7-oxononanoate + CoA + CO2 (R03210, EC 2.3.1.47). Catalysed by 8-amino-7-oxononanoate synthase: bioF.
(3) 8-Amino-7-oxononanoate => 7,8-Diaminononanoate. S-Adenosyl-L-methionine + 8-Amino-7-oxononanoate <=> S-Adenosyl-4-methylthio-2-oxobutanoate + 7,8-Diaminononanoate (R03231, EC 2.6.1.62). Catalysed by adenosylmethionine---8-amino-7-oxononanoate aminotransferase: bioA (GWK36_02225).
(4) 7,8-Diaminononanoate => Dethiobiotin. ATP + 7,8-Diaminononanoate + CO2 <=> ADP + Orthophosphate + Dethiobiotin (R03182, EC 6.3.3.3). Catalysed by dethiobiotin synthetase: bioD (GWK36_06240).
(5) Dethiobiotin => Biotin. Dethiobiotin + Sulfur donor + 2 S-Adenosyl-L-methionine + 2 e- + 2 H+ <=> Biotin + 2 L-Methionine + 2 5'-Deoxyadenosine (R01078, EC 2.8.1.6). Catalysed by biotin synthase: GWK36_03775, bioB (GWK36_06260).

## Molybdenum cofactor biosynthesis, GTP => molybdenum cofactor (module M00880, complete in this genome)
(1) GTP => (8S)-3',8-Cyclo-7,8-dihydroguanosine 5'-triphosphate. GTP + S-Adenosyl-L-methionine + Reduced acceptor <=> (8S)-3',8-Cyclo-7,8-dihydroguanosine 5'-triphosphate + 5'-Deoxyadenosine + L-Methionine + Acceptor (R09394, EC 4.1.99.22). Catalysed by GTP 3',8-cyclase: moaA (GWK36_03055).
(2) (8S)-3',8-Cyclo-7,8-dihydroguanosine 5'-triphosphate => Precursor Z. (8S)-3',8-Cyclo-7,8-dihydroguanosine 5'-triphosphate + H2O <=> Precursor Z + Diphosphate (R11372, EC 4.6.1.17). Catalysed by cyclic pyranopterin monophosphate synthase: moaC (GWK36_01425).
(3) Precursor Z => Molybdopterin. Precursor Z + 2 Thiocarboxy-[sulfur-carrier protein] <=> Molybdopterin + 2 Sulfur-carrier protein (R09395, EC 2.8.1.12). Catalysed by molybdopterin synthase catalytic subunit: moaE (GWK36_10365).
(4) Molybdopterin => Adenylated molybdopterin. ATP + Molybdopterin <=> Diphosphate + Adenylated molybdopterin (R09726, EC 2.7.7.75). Catalysed by molybdopterin adenylyltransferase: moaB (GWK36_13800).
(5) Adenylated molybdopterin => Molybdoenzyme molybdenum cofactor. Adenylated molybdopterin + Molybdate <=> Molybdoenzyme molybdenum cofactor + AMP + H2O (R09735, EC 2.10.1.1). Catalysed by molybdopterin molybdotransferase: GWK36_13805.

## Adenine ribonucleotide biosynthesis, IMP => ADP,ATP (module M00049, complete in this genome)
(1) IMP => N6-(1,2-Dicarboxyethyl)-AMP. GTP + IMP + L-Aspartate <=> GDP + Orthophosphate + N6-(1,2-Dicarboxyethyl)-AMP (R01135, EC 6.3.4.4). Catalysed by adenylosuccinate synthase: GWK36_09665.
(2) N6-(1,2-Dicarboxyethyl)-AMP => AMP. N6-(1,2-Dicarboxyethyl)-AMP <=> Fumarate + AMP (R01083, EC 4.3.2.2). Catalysed by adenylosuccinate lyase: purB (GWK36_01190).
(3) AMP => ADP. ATP + AMP <=> 2 ADP (R00127, EC 2.7.4.3). Catalysed by adenylate kinase: GWK36_04435.
(4) ADP => ATP. ATP + NDP <=> ADP + Nucleoside triphosphate (R00331, EC 2.7.4.6). Catalysed by nucleoside-diphosphate kinase: GWK36_04865.

## Lipoic acid biosynthesis, plants and bacteria, octanoyl-ACP => dihydrolipoyl-E2/H (module M00881, complete in this genome)
(1) Octanoyl-[acp] => [Lipoyl-carrier protein E2]-N6-octanoyl-L-lysine. Octanoyl-[acp] + Lipoyl-carrier protein E2 <=> [Lipoyl-carrier protein E2]-N6-octanoyl-L-lysine + Acyl-carrier protein (R12427, EC 2.3.1.181). Catalysed by lipoyl(octanoyl) transferase: lipB (GWK36_01725).
(2) [Lipoyl-carrier protein E2]-N6-octanoyl-L-lysine => Enzyme N6-(dihydrolipoyl)lysine. [Lipoyl-carrier protein E2]-N6-octanoyl-L-lysine + [Fe-S] cluster scaffold protein carrying a [4Fe-4S]2+ cluster + 2 S-Adenosyl-L-methionine + 2 Reduced [2Fe-2S] ferredoxin + 8 H+ <=> Enzyme N6-(dihydrolipoyl)lysine + [Fe-S] cluster scaffold protein + 2 Hydrogen sulfide + 4 Fe2+ + 2 L-Methionine + 2 5'-Deoxyadenosine + 2 Oxidized [2Fe-2S] ferredoxin (R12423, EC 2.8.1.8). Catalysed by lipoyl synthase: lipA (GWK36_12585).
(3) From the substrate of step 1: Octanoyl-[acp] => [Glycine cleavage system H]-N6-octanoyl-L-lysine. Octanoyl-[acp] + Glycine cleavage system H <=> [Glycine cleavage system H]-N6-octanoyl-L-lysine + Acyl-carrier protein (R12428, EC 2.3.1.181). Catalysed by lipoyl(octanoyl) transferase: lipB.
(4) [Glycine cleavage system H]-N6-octanoyl-L-lysine => Dihydrolipoylprotein. [Glycine cleavage system H]-N6-octanoyl-L-lysine + [Fe-S] cluster scaffold protein carrying a [4Fe-4S]2+ cluster + 2 S-Adenosyl-L-methionine + 2 Reduced [2Fe-2S] ferredoxin + 8 H+ <=> Dihydrolipoylprotein + [Fe-S] cluster scaffold protein + 2 Hydrogen sulfide + 4 Fe2+ + 2 L-Methionine + 2 5'-Deoxyadenosine + 2 Oxidized [2Fe-2S] ferredoxin (R12424, EC 2.8.1.8). Catalysed by lipoyl synthase: lipA.

## Glutathione biosynthesis, glutamate => glutathione (module M00118, complete in this genome)
(1) L-Glutamate => gamma-L-Glutamyl-L-cysteine. ATP + L-Glutamate + L-Cysteine <=> ADP + Orthophosphate + gamma-L-Glutamyl-L-cysteine (R00894, EC 6.3.2.2). Catalysed by glutamate---cysteine ligase: GWK36_07740.
(2) gamma-L-Glutamyl-L-cysteine => Glutathione. ATP + gamma-L-Glutamyl-L-cysteine + Glycine <=> ADP + Orthophosphate + Glutathione (R00497, EC 6.3.2.3). Catalysed by glutathione synthase: gshB (GWK36_13055).

## Cobalamin biosynthesis, cobyrinate a,c-diamide => cobalamin (module M00122, partly present)
(1) Cob(II)yrinate a,c diamide => Adenosyl cobyrinate a,c diamide. Reaction R12184. No gene is listed for this step.
(2) Adenosyl cobyrinate a,c diamide => Adenosyl cobyrinate hexaamide. Adenosyl cobyrinate a,c diamide + 4 L-Glutamine + 4 ATP + 4 H2O <=> Adenosyl cobyrinate hexaamide + 4 L-Glutamate + 4 Orthophosphate + 4 ADP (R05225, EC 6.3.5.10). Catalysed by adenosylcobyric acid synthase: GWK36_10115.
(3) Adenosyl cobyrinate hexaamide => Adenosyl cobinamide. ATP + Adenosyl cobyrinate hexaamide + (R)-1-Aminopropan-2-ol <=> ADP + Orthophosphate + Adenosyl cobinamide (R07302, EC 6.3.1.10). Catalysed by cobalamin biosynthesis protein CobC: GWK36_04555; adenosylcobinamide-phosphate synthase: cobD (GWK36_10970).
(4) Adenosyl cobinamide => Adenosyl cobinamide phosphate. Adenosyl cobinamide + ATP <=> Adenosyl cobinamide phosphate + ADP (R05221, EC 2.7.1.156). Catalysed by adenosylcobinamide kinase / adenosylcobinamide-phosphate guanylyltransferase: cobU (GWK36_12495). Alternatively: Adenosyl cobinamide + GTP <=> Adenosyl cobinamide phosphate + GDP (R06558, EC 2.7.1.156). Catalysed by adenosylcobinamide kinase / adenosylcobinamide-phosphate guanylyltransferase: cobU.
  Alternative to steps 3-4: Adenosyl cobyrinate hexaamide => Adenosyl cobinamide phosphate. Adenosyl cobyrinate hexaamide + D-1-Aminopropan-2-ol O-phosphate + ATP <=> Adenosyl cobinamide phosphate + ADP + Orthophosphate (R06529, EC 6.3.1.10). Catalysed by cobalamin biosynthesis protein CobC: GWK36_04555; adenosylcobinamide-phosphate synthase: cobD.
(5) Adenosyl cobinamide phosphate => Adenosine-GDP-cobinamide. Adenosyl cobinamide phosphate + GTP <=> Adenosine-GDP-cobinamide + Diphosphate (R05222, EC 2.7.7.62). Catalysed by adenosylcobinamide kinase / adenosylcobinamide-phosphate guanylyltransferase: cobU.
(6) New starting compound: Dimethylbenzimidazole => N1-(5-Phospho-alpha-D-ribosyl)-5,6-dimethylbenzimidazole. Nicotinate D-ribonucleotide + Dimethylbenzimidazole <=> Nicotinate + N1-(5-Phospho-alpha-D-ribosyl)-5,6-dimethylbenzimidazole + H+ (R04148, EC 2.4.2.21). Catalysed by nicotinate-nucleotide--dimethylbenzimidazole phosphoribosyltransferase: cobT (GWK36_08755).
(7) N1-(5-Phospho-alpha-D-ribosyl)-5,6-dimethylbenzimidazole => alpha-Ribazole. N1-(5-Phospho-alpha-D-ribosyl)-5,6-dimethylbenzimidazole + H2O <=> alpha-Ribazole + Orthophosphate (R04594, EC 3.1.3.73). Catalysed by alpha-ribazole phosphatase: GWK36_08760, GWK36_11610.
(8) Adenosine-GDP-cobinamide + alpha-Ribazole => Cobamide coenzyme. Cobamide coenzyme + GMP <=> Adenosine-GDP-cobinamide + alpha-Ribazole (R05223, EC 2.7.8.26). Catalysed by adenosylcobinamide-GDP ribazoletransferase: GWK36_08765.

## Cobalamin biosynthesis, aerobic, uroporphyrinogen III => precorrin 2 => cobyrinate a,c-diamide (module M00925, partly present)
(1) Uroporphyrinogen III => Precorrin 2. Reaction R03194 (cobA), as in step 6 of module M00846.
(2) Precorrin 2 => Precorrin 3A. S-Adenosyl-L-methionine + Precorrin 2 <=> S-Adenosyl-L-homocysteine + Precorrin 3A + H+ (R03948, EC 2.1.1.130). Catalysed by precorrin-2 C20-methyltransferase / precorrin-3B C17-methyltransferase: GWK36_05910.
(3) Precorrin 3A => Precorrin 3B. Reaction R05217. No gene is listed for this step.
(4) Precorrin 3B => Precorrin 4. S-Adenosyl-L-methionine + Precorrin 3B <=> S-Adenosyl-L-homocysteine + Precorrin 4 (R05180, EC 2.1.1.131). Catalysed by precorrin-2 C20-methyltransferase / precorrin-3B C17-methyltransferase: GWK36_05910.
(5) Precorrin 4 => Precorrin 5. S-Adenosyl-L-methionine + Precorrin 4 <=> S-Adenosyl-L-homocysteine + Precorrin 5 (R05181, EC 2.1.1.133). Catalysed by precorrin-4/cobalt-precorrin-4 C11-methyltransferase: cobM (GWK36_10980).
(6) Precorrin 5 => Precorrin 6X. Precorrin 6X + Acetate + S-Adenosyl-L-homocysteine <=> Precorrin 5 + S-Adenosyl-L-methionine + H2O (R05219, EC 2.1.1.152). Catalysed by precorrin-6A synthase: GWK36_10125.
(7) Precorrin 6X => Precorrin 6Y. Precorrin 6Y + NADP+ <=> Precorrin 6X + NADPH + H+ (R05150, EC 1.3.1.54). Catalysed by precorrin-6A/cobalt-precorrin-6A reductase: GWK36_05915.
(8) Precorrin 6Y => Precorrin 8X. 2 S-Adenosyl-L-methionine + Precorrin 6Y <=> 2 S-Adenosyl-L-homocysteine + Precorrin 8X + CO2 (R05149, EC 2.1.1.132). Catalysed by precorrin-6B C5,15-methyltransferase / cobalt-precorrin-6B C5,C15-methyltransferase: cbiE (GWK36_05900).
(9) Precorrin 8X <=> Hydrogenobyrinate (R05177, EC 5.4.99.61). Catalysed by precorrin-8X/cobalt-precorrin-8 methylmutase: GWK36_05905.
(10) Hydrogenobyrinate => Hydrogenobyrinate a,c diamide. Hydrogenobyrinate + 2 L-Glutamine + 2 ATP + 2 H2O <=> Hydrogenobyrinate a,c diamide + 2 Orthophosphate + 2 L-Glutamate + 2 ADP (R05224, EC 6.3.5.9). Catalysed by cobyrinic acid a,c-diamide synthase: GWK36_02350, GWK36_05890.
(11) Hydrogenobyrinate a,c diamide => Cob(II)yrinate a,c diamide. Reaction R05227. No gene is listed for this step.

## Riboflavin biosynthesis, plants and bacteria, GTP => riboflavin/FMN/FAD (module M00125, partly present)
(1) GTP => 2,5-Diamino-6-(5-phospho-D-ribosylamino)pyrimidin-4(3H)-one. GTP + 4 H2O <=> Formate + 2,5-Diamino-6-(5-phospho-D-ribosylamino)pyrimidin-4(3H)-one + 2 Orthophosphate (R00425, EC 3.5.4.25). Catalysed by 3,4-dihydroxy 2-butanone 4-phosphate synthase / GTP cyclohydrolase II: ribB (GWK36_04940).
